Squalene and cholesterol synthesis in Carnobacterium maltaromaticum DSM 20342
Subsystem of AGORA2 Carnobacterium maltaromaticum DSM 20342, a genome-scale metabolic model of Carnobacterium maltaromaticum DSM 20342, version 2.01. It holds 5 reactions and 5 genes.

1. Hydroxymethylglutaryl CoA synthase (HMGCOAS), EC 2.3.3.10
   CoA + H+ + Hydroxymethylglutaryl-CoA <-> Acetoacetyl-CoA + Acetyl-CoA + H2O  (cytosol)
   Genes: BR77_RS12920

2. Mevalonate Kinase (ATP) Cytosol (MEVK1c)
   ATP + (R)-mevalonate -> (R)-5-phosphonatomevalonate(3-) + ADP + H+  (cytosol)
   Genes: BR77_RS14135

3. Phosphomevalonate Kinase, Cytosol (PMEVKc)
   (R)-5-phosphonatomevalonate(3-) + ATP -> (R)-5-Diphosphomevalonate + ADP  (cytosol)
   Genes: BR77_RS14125

4. Diphosphomevalonate Decarboxylase, Cytosol (DPMVDc)
   (R)-5-Diphosphomevalonate + ATP -> ADP + CO2 + Isopentenyl diphosphate + phosphate  (cytosol)
   Genes: BR77_RS14130

5. Isopentenyl-Diphosphate D-Isomerase (IPDDI), EC 5.3.3.2
   Isopentenyl diphosphate <-> Dimethylallyl diphosphate  (cytosol)
   Genes: BR77_RS14120

Genes: BR77_RS14130, BR77_RS12920, BR77_RS14120, BR77_RS14135, BR77_RS14125